Organism: Bacteroides sp. D2
Category: Metabolite Pathway / Metabolic
Propagated by homology from SMP0001064

Description:
Phospholipids are membrane components in E. coli. The major phospholipids of E. coli are phosphatidylethanolamine, phosphatidylglycerol, and cardiolipin. All phospholipids contain sn-glycerol-3-phosphate esterified with fatty acids at the sn-1 and sn-2 positions. The reaction starts from a glycerone phosphate (dihydroxyacetone phosphate) produced in glycolysis. The glycerone phosphate is transformed into an sn-glycerol 3-phosphate (glycerol 3 phosphate) by NADPH-driven glycerol-3-phosphate dehydrogenase. sn-Glycerol 3-phosphate is transformed to a 1-acyl-sn-glycerol 3-phosphate (lysophosphatidic acid). This can be achieved by an sn-glycerol-3-phosphate acyltransferase that interacts either with a long-chain acyl-CoA or with an acyl-[acp]. The 1-acyl-sn-glycerol 3-phosphate is transformed into a 1,2-diacyl-sn-glycerol 3-phosphate (phosphatidic acid) through a 1-acylglycerol-3-phosphate O-acyltransferase. This compound is then converted into a CPD-diacylglycerol through a CTP phosphatidate cytididyltransferase. CPD-diacylglycerol can be transformed either into an L-1-phosphatidylserine or an L-1-phosphatidylglycerol-phosphate through a phosphatidylserine synthase or a phosphatidylglycerophosphate synthase, respectively. The L-1-phosphatidylserine transforms into L-1-phosphatidylethanolamine through a phosphatidylserine decarboxylase. On the other hand, L-1-phosphatidylglycerol-phosphate gets transformed into an L-1-phosphatidyl-glycerol through a phosphatidylglycerophosphatase. These 2 products combine to produce a cardiolipin and an ethanolamine. The L-1 phosphatidyl-glycerol can also interact with cardiolipin synthase resulting in a glycerol and a cardiolipin.

Reactions among these elements:
1. PG(17:0cycw7/14:0) + PG(14:0/18:1(9Z)) => Glycerol + CL(14:0/18:1(9Z)/17:0cycw7/14:0); catalysed by cardiolipin synthase
2. LysoPA(14:0/0:0) + Oleoyl-CoA => Coenzyme A + PA(14:0/18:1(9Z)); catalysed by 1-Acyl-sn-glycerol-3-phosphate acyltransferase
3. PA(14:0/18:1(9Z)) + Hydrogen Ion + Cytidine triphosphate => Pyrophosphate + CDP-DG(14:0/18:1(9Z)); catalysed by Phosphatidate cytidylyltransferase

Proteins:
Glycerol-3-phosphate dehydrogenase; 1-acyl-sn-glycerol-3-phosphate acyltransferase; Phosphatidate cytidylyltransferase; Cardiolipin synthase; CDP-diacylglycerol--serine O-phosphatidyltransferase; Pyruvate dehydrogenase

Genes in the diagram:
BSGG_1877, BSGG_0730, BSGG_3698

Metabolites:
acyl-[acp] ; a holo-[acyl-carrier protein]; Carbon dioxide; CDP-DG(14:0/18:1(9Z)); CDP-DG(17:0cycw7/14:0); CL(14:0/18:1(9Z)/17:0cycw7/14:0); Coenzyme A; Cytidine monophosphate; Cytidine triphosphate; Dihydroxyacetone phosphate; Ethanolamine; Glycerol; Glycerol 3-phosphate; Hydrogen Ion; L-Serine; LysoPA(14:0/0:0); NADP; NADPH; Oleoyl-CoA; PA(14:0/18:1(9Z)); PE(14:0/18:1(9Z)); PG(14:0/18:1(9Z)); PG(17:0cycw7/14:0); PGP(17:0cycw7/14:0); Phosphate; Phosphatidic Acid; Protein; PS(14:0/18:1(9Z)); Pyrophosphate; Tetradecanoyl-CoA ; Water

Pathway: Phospholipid Biosynthesis CL(14:0/18:1(9Z)/17:0cycw7/14:0) (SMP0630349)